One subsystem of AGORA2 Escherichia coli P02997067 6, a genome-scale metabolic model of Escherichia coli P02997067 6, version 2.01: 12 reactions and 9 genes.

1. ATP phosphoribosyltransferase, EC 2.4.2.17
   ATP + 5-Phospho-alpha-D-ribose 1-diphosphate → Diphosphate + 1-(5-Phosphoribosyl)-ATP  (cytosol)
   Genes: 1116131.3.2835_1.peg

2. phosphoribosyl-ATP pyrophosphatase, EC 3.6.1.31
   Water + 1-(5-Phosphoribosyl)-ATP → proton + Diphosphate + 1-(5-Phosphoribosyl)-AMP  (cytosol)
   Genes: 1116131.3.2842_5_4.peg

3. phosphoribosyl-AMP cyclohydrolase, EC 3.5.4.19
   Water + 1-(5-Phosphoribosyl)-AMP → 1-(5-Phosphoribosyl)-5-[(5-phosphoribosylamino)methylideneamino]imidazole-4-carboxamide  (cytosol)
   Genes: 1116131.3.2842_5_4.peg

4. 1-(5-phosphoribosyl)-5-[(5-phosphoribosylamino)methylideneamino)imidazole-4-carboxamide isomerase, EC 5.3.1.16
   1-(5-Phosphoribosyl)-5-[(5-phosphoribosylamino)methylideneamino]imidazole-4-carboxamide ⇌ 5-[(5-phospho-1-deoxyribulos-1-ylamino)methylideneamino]-1-(5-phosphoribosyl)imidazole-4-carboxamide  (cytosol)
   Genes: 1116131.3.2840_6.peg

5. Imidazole-glycerol-3-phosphate synthase, EC 2.4.2.-
   L-glutamine + 5-[(5-phospho-1-deoxyribulos-1-ylamino)methylideneamino]-1-(5-phosphoribosyl)imidazole-4-carboxamide → 5-Amino-1-(5-Phospho-D-ribosyl)imidazole-4-carboxamide + D-erythro-1-(Imidazol-4-yl)glycerol 3-phosphate + L-glutamate + proton  (cytosol)
   Genes: 1116131.3.2839_7.peg

6. imidazoleglycerol-phosphate dehydratase, EC 4.2.1.19
   D-erythro-1-(Imidazol-4-yl)glycerol 3-phosphate → Water + 3-(Imidazol-4-yl)-2-oxopropyl phosphate  (cytosol)
   Genes: 1116131.3.2838_11_8.peg

7. Histidinol-phosphate aminotransferase (EC 2.6.1.9)
   2-Oxoglutarate + L-Histidinol phosphate ⇌ L-glutamate + 3-(Imidazol-4-yl)-2-oxopropyl phosphate  (cytosol)
   Genes: 1116131.3.2837_9.peg

8. histidinol-phosphatase, EC 3.1.3.15
   Water + L-Histidinol phosphate → L-Histidinol + hydrogenphosphate  (cytosol)
   Genes: 1116131.3.2838_11_8.peg

9. histidinol dehydrogenase, EC 1.1.1.23
   Water + L-Histidinol + 2 Nicotinamide adenine dinucleotide → 3 proton + L-histidine + 2 Nicotinamide adenine dinucleotide - reduced  (cytosol)
   Genes: 1116131.3.2836_15.peg

10. L-histidinol:NAD+ oxidoreductase
   L-Histidinol + Nicotinamide adenine dinucleotide ⇌ proton + L-Histidinal + Nicotinamide adenine dinucleotide - reduced  (cytosol)
   Genes: ECP029970676_RS14525

11. L-histidinal:NAD+ oxidoreductase
   Water + L-Histidinal + Nicotinamide adenine dinucleotide → 2 proton + L-histidine + Nicotinamide adenine dinucleotide - reduced  (cytosol)
   Genes: ECP029970676_RS14525

12. iad[c] amidohydrolase, EC 3.5.1.4
   Water + Indole-3-acetamide → indole-3-acetate + Ammonium  (cytosol)
   Genes: ECP029970676_RS03560

Subsystem: Histidine metabolism